Pyruvate metabolism in Streptococcus parauberis KCTC 11537
Subsystem of EMBL GEMs Streptococcus parauberis KCTC 11537, a genome-scale metabolic model of Streptococcus parauberis KCTC 11537. It holds 6 reactions and 6 genes.
The model file names no subsystems; reactions are grouped by the subsystem or pathway that their identifiers have in BiGG, VMH, KEGG or MetaCyc, so a group may be only a fragment of its pathway.

1. Acetate kinase, EC 2.7.2.15
   Acetate + ATP <-> Acetyl phosphate + ADP  (cytosol)
   Genes: WP_003108638.1

2. Phosphotransacetylase, EC 2.3.1.8
   Acetyl-CoA + Phosphate <-> Acetyl phosphate + Coenzyme A  (cytosol)
   Genes: WP_003106802.1

3. Lactate racemase, EC 5.1.2.1
   L-Lactate <-> D-Lactate  (cytosol)

4. D-lactate dehydrogenase, EC 1.1.1.28
   D-Lactate + Nicotinamide adenine dinucleotide <-> H+ + Nicotinamide adenine dinucleotide - reduced + Pyruvate  (cytosol)
   Genes: WP_003108443.1

5. Pyruvate formate lyase, EC 2.3.1.54
   Coenzyme A + Pyruvate -> Acetyl-CoA + Formate  (cytosol)
   Genes: WP_003102756.1 and WP_013794383.1

6. Oxaloacetate decarboxylase, EC 4.1.1.3
   H+ + Oxaloacetate -> CO2 + Pyruvate  (cytosol)
   Genes: WP_003102435.1